Purine catabolism in Enterobacter aerogenes KCTC 2190
Subsystem of AGORA2 Enterobacter aerogenes KCTC 2190, a genome-scale metabolic model of Enterobacter aerogenes KCTC 2190, version 2.01. It holds 12 reactions and 12 genes.

1. Adenosine Deaminase (ADA), EC 3.5.4.4
   Adenosine + H2O + H+ => Inosine + Ammonium  (cytosol)
   Genes: g.55.peg.2945

2. Purine-Nucleoside Phosphorylase (Inosine) (PUNP5), EC 2.4.2.1, 2.4.2.15
   Inosine + phosphate <=> Hypoxanthine + alpha-D-Ribose 1-phosphate  (cytosol)
   Genes: g.55.peg.1806

3. Purine-Nucleoside Phosphorylase (Deoxyinosine) (PUNP6), EC 2.4.2.1, 2.4.2.4
   Deoxyinosine + phosphate <=> 2-Deoxy-D-ribose 1-phosphate + Hypoxanthine  (cytosol)
   Genes: g.55.peg.1806

4. Purine-Nucleoside Phosphorylase (Deoxyadenosine) (PUNP2), EC 2.4.2.1
   2-deoxyadenosine + phosphate <=> 2-Deoxy-D-ribose 1-phosphate + Adenine  (cytosol)
   Genes: g.55.peg.1806

5. Purine-Nucleoside Phosphorylase (Deoxyguanosine) (PUNP4), EC 2.4.2.1, 2.4.2.4
   Deoxyguanosine + phosphate <=> 2-Deoxy-D-ribose 1-phosphate + Guanine  (cytosol)
   Genes: g.55.peg.1806

6. Guanine Deaminase (GUAD), EC 3.5.4.3
   Guanine + H2O + H+ => Ammonium + Xanthine  (cytosol)
   Genes: (g.55.peg.3447 or g.55.peg.3288) or g.55.peg.2945

7. Xanthine phosphoribosyltransferase, reversible (XPPTr), EC 2.4.2.22, 2.4.2.8
   Diphosphate + Xanthosine 5-phosphate <=> 5-Phospho-alpha-D-ribose 1-diphosphate + Xanthine  (cytosol)
   Genes: g.55.peg.1504 or g.55.peg.1791

8. Xanthine:NAD+ Oxidoreductase (r0502), EC 1.17.1.4
   H2O + NAD+ + Xanthine => H+ + NADH + Urate  (cytosol)
   Genes: unknown gene and g.55.peg.2242 and g.55.peg.2067

9. Purine-Nucleoside Phosphorylase (Guanosine) (PUNP3), EC 2.4.2.1, 2.4.2.15
   Guanosine + phosphate <=> Guanine + alpha-D-Ribose 1-phosphate  (cytosol)
   Genes: g.55.peg.1806

10. adenosine hydrolase (ADNUC), EC 3.2.2.8
   Adenosine + H2O => Adenine + D-ribose  (cytosol)
   Genes: g.55.peg.4470

11. (S)(+)-Allantoin racemase (ALLTNR)
   Allantoin <=> (R)-Allantoin  (cytosol)
   Genes: g.55.peg.3554

12. 5-Nucleotidase (IMP) (NTD11), EC 3.1.3.5, 3.1.3.99
   H2O + IMP => Inosine + phosphate  (cytosol)
   Genes: g.55.peg.1061 or g.55.peg.1191